Pathway: Bacterial secretion system - Borreliella burgdorferi B31
KEGG pathway bbu03070
Organism: Borreliella burgdorferi B31 (Prokaryotes > Bacteria > Spirochaetota > Borreliella)
The steps and any description are KEGG's general ones. This genome's genes are matched to them by orthology.
Class: Environmental Information Processing > Membrane transport

Gram-negative bacteria secrete a wide range of proteins whose functions include biogenesis of organelles, such as pilli and flagella, nutrient acquisition, virulence, and efflux of drugs and other toxins. Six distinct secretion systems have been shown to mediate protein export through the inner and outer membranes of Gram-negative bacteria. These pathways are highly conserved throughout the Gram-negative bacterial species. In Gram-positive bacteria, secreted proteins are commonly translocated across the single membrane by the Sec pathway or the two-arginine (Tat) pathway.

Genes
* secD (BB_0652): protein-export membrane protein SecD [K03072]
* secF (BB_0653): protein-export membrane protein SecF [K03074]
* secE (BB_0395): preprotein translocase, SecE subunit [K03073]
* BB_0054: putative protein-export membrane protein SecG [K03075]
* BB_0498: preprotein translocase, SecY subunit [K03076]
* yajC (BB_0651): preprotein translocase, YajC subunit [K03210]
* secA (BB_0154): preprotein translocase, SecA subunit [K03070; EC 7.4.2.8]
* ftsY (BB_0076): signal recognition particle-docking protein FtsY [K03110]
* ffh (BB_0694): signal recognition particle protein [K03106; EC 3.6.5.4]

Compounds on the reference map, across all species
ATP
